# Biosynthesis of various antibiotics - Staphylococcus aureus subsp. aureus TCH60
KEGG pathway suq00998
Organism: Staphylococcus aureus subsp. aureus TCH60 (Prokaryotes > Bacteria > Bacilli > Staphylococcus)
Genes are placed on KEGG's reference pathway by orthology. The organism may not use every step.
Class: Metabolism > Biosynthesis of other secondary metabolites

[Reactions]
  Anthraniloyl-CoA => 2-Methylquinolin-4-ol. Anthraniloyl-CoA + 2 Malonyl-CoA <=> 2-Methylquinolin-4-ol + 3 CO2 + 3 CoA (R12049, EC 2.3.1.-). Catalysed by acyl carrier protein: acpP (HMPREF0772_11999).
  O-Phospho-L-serine => N-[(2S)-2-Amino-2-carboxyethyl]-L-glutamate. O-Phospho-L-serine + L-Glutamate <=> N-[(2S)-2-Amino-2-carboxyethyl]-L-glutamate + Orthophosphate (R11705, EC 2.5.1.140). Catalysed by N-(2-amino-2-carboxyethyl)-L-glutamate synthase: HMPREF0772_10381.
  N-[(2S)-2-Amino-2-carboxyethyl]-L-glutamate => L-2,3-Diaminopropanoate. N-[(2S)-2-Amino-2-carboxyethyl]-L-glutamate + NAD+ + H2O <=> 2-Oxoglutarate + L-2,3-Diaminopropanoate + NADH + H+ (R11655, EC 1.5.1.51). Catalysed by N-[(2S)-2-amino-2-carboxyethyl]-L-glutamate dehydrogenase: HMPREF0772_10380.
